Model Exported from COBRA Toolbox (duartetorreserick/Genome-scale_metabolic_reconstruction): protein ubiquitination
Organism: an organism or community that the file does not name
6 reactions and 644 genes.
The model file names no subsystems; reactions are grouped by the subsystem or pathway that their identifiers have in BiGG, VMH, KEGG or MetaCyc, so a group may be only a fragment of its pathway.

1. RXN-15561, EC 2.3.2.27
   an [E2 ubiquitin-conjugating enzyme]-S-ubiquitinyl-L-cysteine + a [protein]-L-lysine ⇌ H+ + an [E2 ubiquitin-conjugating enzyme]-L-cysteine + a [protein]-N6-monoubiquitinyl-L-lysine  (cytosol)
   Genes: G_PHVUL.010G052600 or G_PHVUL.010G092500 or G_PHVUL.010G083100 or G_PHVUL.010G099400 or G_PHVUL.010G134200 or G_PHVUL.010G002000 or G_PHVUL.010G101100 or G_PHVUL.010G104100 or G_PHVUL.010G124100 or G_PHVUL.010G165000 or G_PHVUL.010G019900 or G_PHVUL.010G049700 or G_PHVUL.010G111100 or G_PHVUL.010G116400 or G_PHVUL.010G122600 or G_PHVUL.010G083200 or G_PHVUL.010G100500 or G_PHVUL.010G122500 or G_PHVUL.010G088800 or G_PHVUL.010G092100 or G_PHVUL.010G113700 or G_PHVUL.010G124200 or G_PHVUL.010G029900 or G_PHVUL.010G100901 or G_PHVUL.010G124500 or G_PHVUL.010G005300 or G_PHVUL.010G041800 or G_PHVUL.010G111200 or G_PHVUL.010G119800 or G_PHVUL.010G062700 or G_PHVUL.010G105200 or G_PHVUL.010G132300 or G_PHVUL.003G087900 or G_PHVUL.003G132600 or G_PHVUL.010G129300 or G_PHVUL.003G019050 or G_PHVUL.003G022200 or G_PHVUL.003G150700 or G_PHVUL.003G277700 or G_PHVUL.003G107100 or G_PHVUL.003G198400 or G_PHVUL.003G199700 or G_PHVUL.003G204300 or G_PHVUL.003G211600 or G_PHVUL.003G242600 or G_PHVUL.003G284600 or G_PHVUL.003G047600 or G_PHVUL.003G048200 or G_PHVUL.003G276800 or G_PHVUL.003G084700 or G_PHVUL.003G098100 or G_PHVUL.003G188700 or G_PHVUL.003G123200 or G_PHVUL.003G174300 or G_PHVUL.003G227200 or G_PHVUL.003G263100 or G_PHVUL.003G006700 or G_PHVUL.003G229800 or G_PHVUL.003G242700 or G_PHVUL.003G008600 or G_PHVUL.003G053400 or G_PHVUL.003G138252 or G_PHVUL.003G019100 or G_PHVUL.003G167400 or G_PHVUL.003G242800 or G_PHVUL.003G267100 or G_PHVUL.003G284300 or G_PHVUL.003G058700 or G_PHVUL.003G222100 or G_PHVUL.003G254600 or G_PHVUL.003G125900 or G_PHVUL.003G271400 or G_PHVUL.003G088000 or G_PHVUL.003G134500 or G_PHVUL.003G286100 or G_PHVUL.003G115200 or G_PHVUL.003G181600 or G_PHVUL.003G198200 or G_PHVUL.003G160700 or G_PHVUL.003G094000 or G_PHVUL.003G194400 or G_PHVUL.003G150800 or G_PHVUL.003G082200 or G_PHVUL.003G208101 or G_PHVUL.003G233800 or G_PHVUL.003G101500 or G_PHVUL.003G150900 or G_PHVUL.003G196200 or G_PHVUL.003G039100 or G_PHVUL.003G221275 or G_PHVUL.003G034000 or G_PHVUL.003G171400 or G_PHVUL.003G199200 or G_PHVUL.L000154 or G_PHVUL.009G088200 or G_PHVUL.009G140100 or G_PHVUL.009G052500 or G_PHVUL.009G211500 or G_PHVUL.009G079300 or G_PHVUL.009G148200 or G_PHVUL.009G155300 or G_PHVUL.009G171800 or G_PHVUL.009G048000 or G_PHVUL.009G054000 or G_PHVUL.009G066000 or G_PHVUL.009G071200 or G_PHVUL.009G119200 or G_PHVUL.009G261300 or G_PHVUL.009G019300 or G_PHVUL.009G101200 or G_PHVUL.009G185000 or G_PHVUL.009G012400 or G_PHVUL.009G041900 or G_PHVUL.009G191900 or G_PHVUL.009G228900 or G_PHVUL.009G102500 or G_PHVUL.009G187100 or G_PHVUL.009G017600 or G_PHVUL.009G244700 or G_PHVUL.009G107700 or G_PHVUL.009G109000 or G_PHVUL.009G043900 or G_PHVUL.009G147700 or G_PHVUL.009G181600 or G_PHVUL.009G073300 or G_PHVUL.009G092300 or G_PHVUL.009G069600 or G_PHVUL.009G146050 or G_PHVUL.009G209800 or G_PHVUL.009G250400 or G_PHVUL.009G179700 or G_PHVUL.009G261400 or G_PHVUL.009G123100 or G_PHVUL.009G125700 or G_PHVUL.009G033900 or G_PHVUL.009G179400 or G_PHVUL.009G223100 or G_PHVUL.009G223300 or G_PHVUL.009G007400 or G_PHVUL.009G055700 or G_PHVUL.009G095100 or G_PHVUL.009G099000 or G_PHVUL.009G143000 or G_PHVUL.009G144600 or G_PHVUL.005G001800 or G_PHVUL.009G156600 or G_PHVUL.009G163700 or G_PHVUL.009G242500 or G_PHVUL.L001610 or G_PHVUL.005G115700 or G_PHVUL.005G119200 or G_PHVUL.005G152000 or G_PHVUL.005G028401 or G_PHVUL.005G031100 or G_PHVUL.005G117400 or G_PHVUL.005G119100 or G_PHVUL.005G128000 or G_PHVUL.005G016850 or G_PHVUL.005G024400 or G_PHVUL.005G020000 or G_PHVUL.005G068800 or G_PHVUL.005G076901 or G_PHVUL.005G104200 or G_PHVUL.005G135900 or G_PHVUL.005G181500 or G_PHVUL.005G183500 or G_PHVUL.005G028300 or G_PHVUL.005G042300 or G_PHVUL.005G097500 or G_PHVUL.005G102100 or G_PHVUL.005G016000 or G_PHVUL.005G027400 or G_PHVUL.005G040100 or G_PHVUL.005G071800 or G_PHVUL.005G010100 or G_PHVUL.005G027766 or G_PHVUL.005G185701 or G_PHVUL.005G028032 or G_PHVUL.005G172800 or G_PHVUL.005G008900 or G_PHVUL.005G057600 or G_PHVUL.005G065200 or G_PHVUL.005G114500 or G_PHVUL.005G129700 or G_PHVUL.005G137000 or G_PHVUL.005G019900 or G_PHVUL.005G046500 or G_PHVUL.005G069050 or G_PHVUL.005G156500 or G_PHVUL.005G010300 or G_PHVUL.005G025800 or G_PHVUL.005G101600 or G_PHVUL.005G185000 or G_PHVUL.005G025000 or G_PHVUL.005G029400 or G_PHVUL.005G070700 or G_PHVUL.005G133650 or G_PHVUL.L001629 or G_PHVUL.011G114400 or G_PHVUL.011G119730 or G_PHVUL.011G062500 or G_PHVUL.011G064400 or G_PHVUL.011G081250 or G_PHVUL.011G149000 or G_PHVUL.011G171800 or G_PHVUL.011G178300 or G_PHVUL.011G001400 or G_PHVUL.011G058800 or G_PHVUL.011G099400 or G_PHVUL.011G115900 or G_PHVUL.011G153200 or G_PHVUL.011G169222 or G_PHVUL.011G036000 or G_PHVUL.011G125700 or G_PHVUL.011G158000 or G_PHVUL.011G078700 or G_PHVUL.011G118000 or G_PHVUL.011G168900 or G_PHVUL.011G032000 or G_PHVUL.011G048200 or G_PHVUL.011G062400 or G_PHVUL.011G098100 or G_PHVUL.011G157800 or G_PHVUL.011G170500 or G_PHVUL.011G170700 or G_PHVUL.011G171300 or G_PHVUL.011G178250 or G_PHVUL.011G126500 or G_PHVUL.011G170400 or G_PHVUL.011G178200 or G_PHVUL.011G110100 or G_PHVUL.011G171100 or G_PHVUL.011G171522 or G_PHVUL.011G072300 or G_PHVUL.011G099300 or G_PHVUL.011G115800 or G_PHVUL.011G129900 or G_PHVUL.011G171000 or G_PHVUL.011G171322 or G_PHVUL.011G179600 or G_PHVUL.011G055500 or G_PHVUL.011G064700 or G_PHVUL.011G087200 or G_PHVUL.011G032200 or G_PHVUL.011G071200 or G_PHVUL.011G170800 or G_PHVUL.011G207900 or G_PHVUL.011G215400 or G_PHVUL.011G064600 or G_PHVUL.011G067550 or G_PHVUL.011G174600 or G_PHVUL.011G179500 or G_PHVUL.011G087100 or G_PHVUL.011G168700 or G_PHVUL.011G170600 or G_PHVUL.011G179700 or G_PHVUL.011G213300 or G_PHVUL.011G087400 or G_PHVUL.011G105100 or G_PHVUL.011G171700 or G_PHVUL.011G178500 or G_PHVUL.011G049300 or G_PHVUL.011G087300 or G_PHVUL.L001603 or G_PHVUL.L001837 or G_PHVUL.008G099300 or G_PHVUL.008G125500 or G_PHVUL.008G180900 or G_PHVUL.008G027500 or G_PHVUL.008G057200 or G_PHVUL.008G060600 or G_PHVUL.008G073000 or G_PHVUL.008G105675 or G_PHVUL.008G128900 or G_PHVUL.008G148200 or G_PHVUL.008G009800 or G_PHVUL.008G060300 or G_PHVUL.008G111100 or G_PHVUL.008G165100 or G_PHVUL.008G186300 or G_PHVUL.008G238500 or G_PHVUL.008G290800 or G_PHVUL.008G191900 or G_PHVUL.008G259300 or G_PHVUL.008G134500 or G_PHVUL.008G190100 or G_PHVUL.008G250900 or G_PHVUL.008G108800 or G_PHVUL.008G112400 or G_PHVUL.008G152400 or G_PHVUL.008G266700 or G_PHVUL.008G078900 or G_PHVUL.008G104900 or G_PHVUL.008G118600 or G_PHVUL.008G177600 or G_PHVUL.008G249400 or G_PHVUL.008G106950 or G_PHVUL.008G214800 or G_PHVUL.008G204700 or G_PHVUL.008G289300 or G_PHVUL.008G059800 or G_PHVUL.008G078700 or G_PHVUL.008G134400 or G_PHVUL.008G177800 or G_PHVUL.008G099700 or G_PHVUL.008G103400 or G_PHVUL.008G128400 or G_PHVUL.008G158200 or G_PHVUL.008G002200 or G_PHVUL.008G083200 or G_PHVUL.008G214400 or G_PHVUL.008G227700 or G_PHVUL.008G071700 or G_PHVUL.008G070500 or G_PHVUL.008G222100 or G_PHVUL.008G057100 or G_PHVUL.008G036100 or G_PHVUL.008G222500 or G_PHVUL.008G234200 or G_PHVUL.008G062200 or G_PHVUL.008G141100 or G_PHVUL.008G185000 or G_PHVUL.008G189800 or G_PHVUL.008G026500 or G_PHVUL.008G177400 or G_PHVUL.004G094900 or G_PHVUL.004G098600 or G_PHVUL.004G022800 or G_PHVUL.004G156022 or G_PHVUL.004G033100 or G_PHVUL.004G139600 or G_PHVUL.004G169200 or G_PHVUL.004G018400 or G_PHVUL.004G061800 or G_PHVUL.004G006400 or G_PHVUL.004G056800 or G_PHVUL.004G078500 or G_PHVUL.004G045600 or G_PHVUL.004G118100 or G_PHVUL.004G147500 or G_PHVUL.004G118200 or G_PHVUL.004G017700 or G_PHVUL.004G032600 or G_PHVUL.004G153501 or G_PHVUL.004G177800 or G_PHVUL.004G119800 or G_PHVUL.004G033200 or G_PHVUL.007G137500 or G_PHVUL.007G169100 or G_PHVUL.L001602 or G_PHVUL.L001702 or G_PHVUL.L001802 or G_PHVUL.L001902 or G_PHVUL.L002002 or G_PHVUL.L002102 or G_PHVUL.L002202 or G_PHVUL.L002302 or G_PHVUL.L002402 or G_PHVUL.007G270500 or G_PHVUL.007G015800 or G_PHVUL.007G168300 or G_PHVUL.007G192300 or G_PHVUL.007G098000 or G_PHVUL.007G267800 or G_PHVUL.007G098100 or G_PHVUL.007G098700 or G_PHVUL.007G128200 or G_PHVUL.007G072300 or G_PHVUL.007G097800 or G_PHVUL.007G266900 or G_PHVUL.007G272200 or G_PHVUL.007G151800 or G_PHVUL.007G236500 or G_PHVUL.007G272700 or G_PHVUL.007G267700 or G_PHVUL.007G095950 or G_PHVUL.007G143600 or G_PHVUL.007G187800 or G_PHVUL.007G265800 or G_PHVUL.007G012000 or G_PHVUL.007G145500 or G_PHVUL.007G181000 or G_PHVUL.007G181800 or G_PHVUL.007G194100 or G_PHVUL.007G221300 or G_PHVUL.007G115800 or G_PHVUL.007G221700 or G_PHVUL.007G104700 or G_PHVUL.007G137600 or G_PHVUL.007G012900 or G_PHVUL.007G097700 or G_PHVUL.007G097900 or G_PHVUL.007G136300 or G_PHVUL.007G161400 or G_PHVUL.007G036000 or G_PHVUL.007G097600 or G_PHVUL.007G177500 or G_PHVUL.007G220900 or G_PHVUL.007G061000 or G_PHVUL.007G105332 or G_PHVUL.007G033500 or G_PHVUL.007G268400 or G_PHVUL.007G014100 or G_PHVUL.007G042900 or G_PHVUL.007G067600 or G_PHVUL.007G243900 or G_PHVUL.001G163300 or G_PHVUL.007G015200 or G_PHVUL.007G197300 or G_PHVUL.007G205800 or G_PHVUL.001G072100 or G_PHVUL.001G212400 or G_PHVUL.001G255900 or G_PHVUL.001G055600 or G_PHVUL.001G160000 or G_PHVUL.001G196000 or G_PHVUL.001G198000 or G_PHVUL.001G249600 or G_PHVUL.001G043900 or G_PHVUL.001G059300 or G_PHVUL.001G180000 or G_PHVUL.001G233500 or G_PHVUL.001G216400 or G_PHVUL.001G244600 or G_PHVUL.001G255200 or G_PHVUL.001G027300 or G_PHVUL.001G056800 or G_PHVUL.001G176700 or G_PHVUL.001G050700 or G_PHVUL.001G260300 or G_PHVUL.001G013800 or G_PHVUL.001G120300 or G_PHVUL.001G231600 or G_PHVUL.001G176000 or G_PHVUL.001G199100 or G_PHVUL.001G073600 or G_PHVUL.001G143400 or G_PHVUL.001G157400 or G_PHVUL.001G206800 or G_PHVUL.001G023100 or G_PHVUL.001G228500 or G_PHVUL.001G257800 or G_PHVUL.001G003400 or G_PHVUL.001G023300 or G_PHVUL.001G045900 or G_PHVUL.001G045100 or G_PHVUL.001G116400 or G_PHVUL.001G060600 or G_PHVUL.001G208400 or G_PHVUL.001G233700 or G_PHVUL.001G254300 or G_PHVUL.001G249400 or G_PHVUL.001G197000 or G_PHVUL.001G257900 or G_PHVUL.001G254600 or G_PHVUL.006G017700 or G_PHVUL.006G043600 or G_PHVUL.006G066200 or G_PHVUL.L001674 or G_PHVUL.006G136600 or G_PHVUL.006G157200 or G_PHVUL.006G185900 or G_PHVUL.006G019600 or G_PHVUL.006G019700 or G_PHVUL.006G167200 or G_PHVUL.006G176600 or G_PHVUL.006G208700 or G_PHVUL.006G002500 or G_PHVUL.006G162000 or G_PHVUL.006G213500 or G_PHVUL.006G018000 or G_PHVUL.006G107800 or G_PHVUL.006G005100 or G_PHVUL.006G067600 or G_PHVUL.006G070100 or G_PHVUL.006G142100 or G_PHVUL.006G017800 or G_PHVUL.006G017900 or G_PHVUL.006G035700 or G_PHVUL.006G158500 or G_PHVUL.006G171900 or G_PHVUL.006G059224 or G_PHVUL.006G131900 or G_PHVUL.006G134900 or G_PHVUL.006G153600 or G_PHVUL.006G178800 or G_PHVUL.006G193700 or G_PHVUL.006G045000 or G_PHVUL.006G076000 or G_PHVUL.006G053700 or G_PHVUL.006G068700 or G_PHVUL.006G070000 or G_PHVUL.006G112600 or G_PHVUL.006G132000 or G_PHVUL.006G160100 or G_PHVUL.006G189200 or G_PHVUL.006G153500 or G_PHVUL.006G189400 or G_PHVUL.006G145000 or G_PHVUL.006G187200 or G_PHVUL.006G089200 or G_PHVUL.006G093800 or G_PHVUL.006G157100 or G_PHVUL.006G113500 or G_PHVUL.006G203900 or G_PHVUL.006G000700 or G_PHVUL.006G043800 or G_PHVUL.006G151600 or G_PHVUL.006G165300 or G_PHVUL.002G010800 or G_PHVUL.002G046400 or G_PHVUL.002G070200 or G_PHVUL.002G099600 or G_PHVUL.002G146600 or G_PHVUL.002G056400 or G_PHVUL.002G299600 or G_PHVUL.002G224601 or G_PHVUL.002G258600 or G_PHVUL.002G325200 or G_PHVUL.002G092600 or G_PHVUL.002G228600 or G_PHVUL.002G269500 or G_PHVUL.002G279100 or G_PHVUL.002G331800 or G_PHVUL.002G072000 or G_PHVUL.002G175000 or G_PHVUL.002G162800 or G_PHVUL.002G085200 or G_PHVUL.002G039400 or G_PHVUL.002G201000 or G_PHVUL.002G263200 or G_PHVUL.002G114900 or G_PHVUL.002G140300 or G_PHVUL.002G140850 or G_PHVUL.002G230550 or G_PHVUL.002G031400 or G_PHVUL.002G140200 or G_PHVUL.002G177300 or G_PHVUL.002G263000 or G_PHVUL.002G118000 or G_PHVUL.002G321300 or G_PHVUL.002G084300 or G_PHVUL.002G138550 or G_PHVUL.002G211600 or G_PHVUL.002G296004 or G_PHVUL.002G123800 or G_PHVUL.002G155000 or G_PHVUL.002G302700 or G_PHVUL.002G272400 or G_PHVUL.002G300500 or G_PHVUL.002G241800 or G_PHVUL.002G260500 or G_PHVUL.002G309300 or G_PHVUL.002G006400 or G_PHVUL.002G026100 or G_PHVUL.002G227800 or G_PHVUL.002G311800 or G_PHVUL.002G072700 or G_PHVUL.002G138700 or G_PHVUL.002G270300 or G_PHVUL.002G291800 or G_PHVUL.002G219800 or G_PHVUL.002G317800 or G_PHVUL.002G273900 or G_PHVUL.002G105800 or G_PHVUL.002G291400 or G_PHVUL.002G002700 or G_PHVUL.002G105100 or G_PHVUL.002G158800 or G_PHVUL.002G298300 or G_PHVUL.002G056100 or G_PHVUL.002G170900 or G_PHVUL.002G189200 or G_PHVUL.L001616 or G_PHVUL.L001620 or G_PHVUL.L004743 or G_PHVUL.L005143 or G_PHVUL.L007643 or G_PHVUL.L009743

2. RXN-15560, EC 2.3.2.26
   a [protein]-L-lysine + a [HECT-type E3 ubiquitin transferase]-S-ubiquitinyl-L-cysteine ⇌ H+ + a [protein]-N6-monoubiquitinyl-L-lysine + a [HECT-type E3 ubiquitin transferase]-L-cysteine  (cytosol)
   Genes: G_PHVUL.010G047100 or G_PHVUL.003G084200 or G_PHVUL.003G118500 or G_PHVUL.009G119700 or G_PHVUL.009G034900 or G_PHVUL.011G035200 or G_PHVUL.008G183200 or G_PHVUL.004G009400 or G_PHVUL.004G005500 or G_PHVUL.007G163400 or G_PHVUL.007G163300 or G_PHVUL.001G184300 or G_PHVUL.006G142800 or G_PHVUL.006G120900 or G_PHVUL.002G253200 or G_PHVUL.002G189700 or G_PHVUL.002G253100

3. RXN-15559, EC 2.3.2.26
   an [E2 ubiquitin-conjugating enzyme]-S-ubiquitinyl-L-cysteine + a [HECT-type E3 ubiquitin transferase]-L-cysteine ⇌ an [E2 ubiquitin-conjugating enzyme]-L-cysteine + a [HECT-type E3 ubiquitin transferase]-S-ubiquitinyl-L-cysteine  (cytosol)
   Genes: G_PHVUL.010G047100 or G_PHVUL.003G084200 or G_PHVUL.003G118500 or G_PHVUL.009G119700 or G_PHVUL.009G034900 or G_PHVUL.011G035200 or G_PHVUL.008G183200 or G_PHVUL.004G009400 or G_PHVUL.004G005500 or G_PHVUL.007G163400 or G_PHVUL.007G163300 or G_PHVUL.001G184300 or G_PHVUL.006G142800 or G_PHVUL.006G120900 or G_PHVUL.002G253200 or G_PHVUL.002G189700 or G_PHVUL.002G253100

4. RXN-15556, EC 2.3.2.23
   an [E2 ubiquitin-conjugating enzyme]-L-cysteine + an [E1 ubiquitin-activating enzyme]-S-ubiquitinyl-L-cysteine ⇌ an [E2 ubiquitin-conjugating enzyme]-S-ubiquitinyl-L-cysteine + an [E1 ubiquitin-activating enzyme]-L-cysteine  (cytosol)
   Genes: G_PHVUL.010G100200 or G_PHVUL.010G122800 or G_PHVUL.003G241600 or G_PHVUL.003G068500 or G_PHVUL.003G113800 or G_PHVUL.003G091500 or G_PHVUL.003G198300 or G_PHVUL.003G273300 or G_PHVUL.003G191900 or G_PHVUL.009G163400 or G_PHVUL.009G136900 or G_PHVUL.009G107200 or G_PHVUL.005G066900 or G_PHVUL.011G023800 or G_PHVUL.011G160100 or G_PHVUL.011G035500 or G_PHVUL.011G065400 or G_PHVUL.008G258500 or G_PHVUL.008G060900 or G_PHVUL.008G080800 or G_PHVUL.008G159300 or G_PHVUL.004G120300 or G_PHVUL.007G243500 or G_PHVUL.007G093700 or G_PHVUL.001G102600 or G_PHVUL.006G072200 or G_PHVUL.006G072111 or G_PHVUL.006G110100 or G_PHVUL.006G072122 or G_PHVUL.006G117400 or G_PHVUL.002G016300 or G_PHVUL.002G112300 or G_PHVUL.002G236000 or G_PHVUL.002G089400 or G_PHVUL.002G291200 or G_PHVUL.L004343

5. RXN-16314, EC 2.3.2.24
   an [(E3-independent) E2 ubiquitin-conjugating enzyme]-L-cysteine + an [E1 ubiquitin-activating enzyme]-S-ubiquitinyl-L-cysteine ⇌ an [(E3-independent) E2 ubiquitin-conjugating enzyme]-S-ubiquitinyl-L-cysteine + an [E1 ubiquitin-activating enzyme]-L-cysteine  (cytosol)
   Genes: G_PHVUL.003G115400 or G_PHVUL.003G115300 or G_PHVUL.003G020400 or G_PHVUL.005G072300 or G_PHVUL.011G157600 or G_PHVUL.007G270100 or G_PHVUL.007G018800 or G_PHVUL.001G193800 or G_PHVUL.006G185400 or G_PHVUL.002G320000 or G_PHVUL.002G233800 or G_PHVUL.002G183500

6. RXN-16313, EC 2.3.2.24
   a [protein]-L-lysine + an [(E3-independent) E2 ubiquitin-conjugating enzyme]-S-ubiquitinyl-L-cysteine ⇌ H+ + a [protein]-N6-monoubiquitinyl-L-lysine + an [(E3-independent) E2 ubiquitin-conjugating enzyme]-L-cysteine  (cytosol)
   Genes: G_PHVUL.003G115400 or G_PHVUL.003G115300 or G_PHVUL.003G020400 or G_PHVUL.005G072300 or G_PHVUL.011G157600 or G_PHVUL.007G270100 or G_PHVUL.007G018800 or G_PHVUL.001G193800 or G_PHVUL.006G185400 or G_PHVUL.002G320000 or G_PHVUL.002G233800 or G_PHVUL.002G183500